coenzyme A biosynthesis I (prokaryotic) in an organism or community that the file does not name
Subsystem of GCA_013009555.1 (dienerlab/2026_strain_course), a genome-scale metabolic model of an organism or community that the file does not name. It holds 5 reactions and 3 genes.

- CTP + L-Cysteine + 4-phosphopantothenate → 2 H+ + PPi + CMP + (R)-4'-Phosphopantothenoyl-L-cysteine in the cytosol. (R)-4'-Phosphopantothenate:L-cysteine ligase (EC 6.3.2.5), encoded by CP046176_1_1730.
- H+ + (R)-4'-Phosphopantothenoyl-L-cysteine → CO2 + Phosphopantetheine in the cytosol. N-[(R)-4'-Phosphopantothenoyl]-L-cysteine carboxy-lyase (EC 4.1.1.36), encoded by CP046176_1_1730.
- ATP + Phosphopantetheine ⇌ Dephospho-CoA + PPi in the cytosol. ATP:pantetheine-4'-phosphate adenylyltransferase (EC 2.7.7.3), encoded by CP046176_1_23.
- ATP + Dephospho-CoA → H+ + ADP + CoA in the cytosol. ATP:dephospho-CoA 3'-phosphotransferase (EC 2.7.1.24), encoded by CP046176_1_2790.
- ATP + L-Cysteine + 4-phosphopantothenate → 2 H+ + AMP + PPi + (R)-4'-Phosphopantothenoyl-L-cysteine in the cytosol. (R)-4'-Phosphopantothenate:L-cysteine ligase (EC 6.3.2.5), encoded by CP046176_1_1730.

Genes: CP046176_1_2790, CP046176_1_23, CP046176_1_1730